AGORA2 Helicobacter pylori Hp H 4: O-glycan degradation
Organism: Helicobacter pylori Hp H 4
4 reactions and 1 gene.
Reactions are grouped by the subsystem they have in other AGORA2 strains.

1. GD1b synthase (GD1BS)
   CMP-N-acetyl-beta-neuraminate(2-) + ganglioside GM1 <=> CMP + GD1b + H+  (cytoplasm)
   Genes: DV46_RS06595

2. GD2 synthase (GD2S)
   N-Acetyl-D-galactosaminyl-1,4-beta-N-acetylneuraminyl-2,3-alpha-D- galactosyl-1,4-beta-D-glucosylceramide + CMP-N-acetyl-beta-neuraminate(2-) <=> CMP + GD2 + H+  (cytoplasm)
   Genes: DV46_RS06595

3. GQ1 synthase (GQ1S)
   CMP-N-acetyl-beta-neuraminate(2-) + GT1a <=> CMP + GQ1 + H+  (cytoplasm)
   Genes: DV46_RS06595

4. GT1b synthase (GT1BS)
   CMP-N-acetyl-beta-neuraminate(2-) + N-acetylneuraminosyl-D-galactosyl-N-acetyl-D-galactosaminyl-(N-acetylneuraminosyl)-D-galactosyl-D-glucosylceramide dianion <=> CMP + GT1b + H+  (cytoplasm)
   Genes: DV46_RS06595